One subsystem of AGORA2 Escherichia coli PA15, a genome-scale metabolic model of Escherichia coli PA15, version 2.01: 19 reactions and 22 genes.

- D-Fructose 1-phosphate <=> Dihydroxyacetone phosphate + D-Glyceraldehyde in the cytosol. D-Fructose 1-Phosphate D-Glyceraldehyde-3-Phosphate-Lyase (EC 4.1.2.13), encoded by ECPA15_RS21415.
- L-Fuculose 1-phosphate <=> Dihydroxyacetone phosphate + (S)-lactaldehyde in the cytosol. L-fuculose 1-phosphate aldolase (EC 4.1.2.17), encoded by ECPA15_RS20680.
- L-Rhamnulose 1-phosphate <=> Dihydroxyacetone phosphate + (S)-lactaldehyde in the cytosol. Rhamnulose-1-phosphate aldolase (EC 4.1.2.19), encoded by ECPA15_RS26925.
- L-fucose <=> L-fuculose in the cytosol. L-fucose isomerase (EC 5.3.1.25), encoded by ECPA15_RS20690.
- ATP + L-fuculose => ADP + L-Fuculose 1-phosphate + H+ in the cytosol. L-fuculokinase (EC 2.7.1.51), encoded by ECPA15_RS20695.
- ATP + D-Mannose => ADP + H+ + D-Mannose 6-phosphate in the cytosol. Hexokinase (D-Mannose:ATP) (EC 2.7.1.1, 2.7.1.7), no gene assigned.
- D-Mannose 6-phosphate <=> D-Fructose 6-phosphate in the cytosol. Mannose-6-Phosphate Isomerase (EC 5.3.1.8), encoded by ECPA15_RS15965 or ECPA15_RS16055 or ECPA15_RS13145.
- D-Mannitol 1-phosphate + NAD+ <=> D-Fructose 6-phosphate + H+ + NADH in the cytosol. mannitol-1-phosphate 5-dehydrogenase (EC 1.1.1.17), encoded by ECPA15_RS25035.
- NAD+ + D-Sorbitol 6-phosphate <=> D-Fructose 6-phosphate + H+ + NADH in the cytosol. sorbitol-6-phosphate dehydrogenase (EC 1.1.1.140), encoded by ECPA15_RS27585 or ECPA15_RS20180.
- D-Mannose 1-phosphate <=> D-Mannose 6-phosphate in the cytosol. Phosphomannomutase (EC 5.4.2.8), encoded by ECPA15_RS15960 or ECPA15_RS16050.
- GDP + H+ + D-Mannose 1-phosphate => GDP-alpha-D-mannose(2-) + phosphate in the cytosol. Mannose-1-Phosphate Guanylyltransferase (GDP) (EC 2.7.7.22), encoded by ECPA15_RS16055 or ECPA15_RS15965.
- GDP-alpha-D-mannose(2-) => GDP-4-dehydro-6-deoxy-alpha-D-mannose(2-) + H2O in the cytosol. GDP-D-Mannose Dehydratase (EC 4.2.1.47), encoded by ECPA15_RS15980 or ECPA15_RS16075.
- GDP-4-dehydro-6-deoxy-alpha-D-mannose(2-) + H+ + NADPH => GDP-L-fucose(2-) + NADP+ in the cytosol. GDP-L-Fucose Synthase (EC 1.1.1.271), encoded by ECPA15_RS16070 or ECPA15_RS15975.
- H2O + mannotriose (beta-1,4) <=> D-Galactose + Melibiose in the cytosol. Alpha-galactosidase (EC 3.2.1.22), encoded by ECPA15_RS28120.
- L-Rhamnose <=> L-Rhamnulose in the cytosol. L-rhamnose isomerase (EC 5.3.1.14), encoded by ECPA15_RS26930.
- ATP + L-Rhamnulose => ADP + H+ + L-Rhamnulose 1-phosphate in the cytosol. rhamnulokinase (EC 2.7.1.5), encoded by ECPA15_RS26935.
- NADPH + L-Sorbose 1-phosphate <=> NADP+ + D-Sorbitol 6-phosphate in the cytosol. L-sorbose 1-phosphate reductase (EC 1.1.1.-), encoded by ECPA15_RS27560.
- D-glucose <=> D-Fructose in the cytosol. xylose isomerase (EC 5.3.1.5), encoded by ECPA15_RS24885.
- ATP + D-Fructose => ADP + D-Fructose 6-phosphate + H+ in the cytosol. Hexokinase (D-Fructose:ATP) (EC 2.7.1.1, 2.7.1.4), no gene assigned.

Genes: ECPA15_RS21415, ECPA15_RS20690, ECPA15_RS20695, ECPA15_RS20680, ECPA15_RS16070, ECPA15_RS15975, ECPA15_RS15980, ECPA15_RS16075, ECPA15_RS25035, ECPA15_RS16055, ECPA15_RS15965, ECPA15_RS13145, ECPA15_RS28120, ECPA15_RS15960, ECPA15_RS16050, ECPA15_RS26930, ECPA15_RS26935, ECPA15_RS26925, ECPA15_RS27585, ECPA15_RS20180, ECPA15_RS27560, ECPA15_RS24885

Subsystem: Fructose and mannose metabolism